One subsystem of EMBL GEMs Coprococcus eutactus ATCC 27759, a genome-scale metabolic model of Coprococcus eutactus ATCC 27759: 3 reactions and 3 genes.
The model file names no subsystems; reactions are grouped by the subsystem or pathway that their identifiers have in BiGG, VMH, KEGG or MetaCyc, so a group may be only a fragment of its pathway.

1. Adenylate kinase (Inorganic triphosphate), EC 2.7.4.3
   AMP + Inorganic triphosphate <-> ADP + Diphosphate  (cytosol)
   Genes: NQ536_RS10410 [WP_004850156_1]

2. CTP synthase  NH3, EC 6.3.4.2
   ATP + Ammonium + UTP -> ADP + CTP + 2 H+ + Phosphate  (cytosol)
   Genes: NQ536_RS03300 [WP_044998382_1]

3. 5-Methylcytosine aminohydrolase, EC 3.5.4.1
   H+ + H2O + 5-Methylcytosine <-> Ammonium + Thymine  (cytosol)
   Genes: tadA [WP_044998223_1]

Subsystem: Nucleotide Metabolism